purine nucleobases degradation II (anaerobic) in Bacteroides uniformis ATCC 8492
Subsystem of Generated by homology with MetaCyc database (JunGeng/Microbiota-D3), a genome-scale metabolic model of Bacteroides uniformis ATCC 8492. It holds 8 reactions and 8 genes.

1. 2-iminopropanoate deaminase, EC 3.5.99.10
   2-iminopropanoate + H2O → ammonium + pyruvate  (system)
   Genes: QWU49_RS16880 [WP_005831379.1]
   Rhea 18614

2. pyruvate synthase;pyruvate:ferredoxin oxidoreductase;pyruvate ferredoxin oxidoreductase;pyruvate-ferredoxin oxidoreductase, EC 1.2.7.1
   CoA + 2 Oxidized-ferredoxins + pyruvate ⇌ acetyl-CoA + CO2 + H+ + 2 Reduced-ferredoxins  (system)
   Genes: nifJ [WP_005826291.1]
   Rhea 12768; KEGG R01196

3. phosphate acetyltransferase;phosphotransacetylase, EC 2.3.1.8
   acetyl-CoA + phosphate ⇌ acetyl phosphate + CoA  (system)
   Genes: pta [WP_005824889.1]
   Rhea 19524; KEGG R00230

4. acetate kinase, EC 2.7.2.1
   acetate + ATP ⇌ acetyl phosphate + ADP  (system)
   Genes: QWU49_RS02495 [WP_005824887.1]
   Rhea 11355; KEGG R00315

5. serine hydroxymethyltransferase;5,10-methylenetetrahydrofolate:glycine hydroxymethyltransferase, EC 2.1.2.1
   L-serine + H4PteGlun ⇌ glycine + (-)CH2H4folate + H2O  (system)
   Genes: glyA [WP_005829088.1]
   Rhea 15484; KEGG R00945

6. NADP-dependent methylene tetrahydrofolate dehydrogenase;NADP+-dependent methylenetetrahydrofolate dehydrogenase;NADP-dependent methylenetetrahydrofolate dehydrogenase;5,10-methylenetetrahydrofolate:NADP+ oxidoreductase, EC 1.5.1.5
   (-)CH2H4folate + NADP+ ⇌ 5-10-METHENYL-THF-GLU-N + NADPH  (system)
   Genes: folD [WP_005831560.1]
   Rhea 22815; KEGG R01220

7. methenyl tetrahydrofolate cyclohydrolase;methenyltetrahydrofolate cyclohydrolase;5,10-methenyltetrahydrofolate 5-hydrolase (decyclizing);5,10-methenyl-tetrahydropteroyl-[gamma-Glu] 5-hydrolase (decyclizing), EC 3.5.4.9
   5-10-METHENYL-THF-GLU-N + H2O ⇌ FORMYL-THF-GLU-N + H+  (system)
   Genes: QWU49_RS06780 [WP_005825652.1] or folD [WP_005831560.1]
   Rhea 23703; KEGG R01655

8. 10-formyltetrahydrofolate hydrolase;formyltetrahydrofolate deformylase, EC 3.5.1.10
   FORMYL-THF-GLU-N + H2O → formate + H+ + H4PteGlun  (system)
   Genes: purU [WP_005831431.1]
   Rhea 19834; KEGG R00944